beta-alanine biosynthesis II in an organism or community that the file does not name
Subsystem of filtered-Reactions.tbl (DriesClose/Validation-PaRMMoSaHN), a genome-scale metabolic model of an organism or community that the file does not name. It holds 4 reactions and 1 gene.

1. Butanoyl-CoA:oxygen 2-oxidoreductase (rxn00872_c0), EC 1.3.8.1
   Crotonyl-CoA + FADH2 => H+ + Butyryl-CoA + FAD  (cytosol)
   Genes: OCPOBL_18970
   KEGG R01175; MetaNetX MNXR95302

2. 2-Methylpropanoyl-CoA:oxygen 2,3-oxidoreductase (rxn01923_c0), EC 1.3.8.1
   O2 + 2 Isobutyryl-CoA => 2 H2O + 2 Methacrylyl-CoA  (cytosol)
   Genes: OCPOBL_18970

3. (S)-2-methylbutanoyl-CoA:oxygen 2,3-oxidoreductase (rxn02268_c0), EC 1.3.8.1
   O2 + 2 2-Methylbutyryl-CoA => 2 H2O + 2 Tiglyl-CoA  (cytosol)
   Genes: OCPOBL_18970

4. Hexanoyl-CoA:(acceptor) 2,3-oxidoreductase (rxn03251_c0), EC 1.3.8.1
   H+ + FAD + Hexanoyl-CoA <=> FADH2 + (2E)-Hexenoyl-CoA  (cytosol)
   Genes: OCPOBL_18970
   KEGG R04751; MetaNetX MNXR109093